One subsystem of EMBL GEMs Kocuria palustris MU14 1, a genome-scale metabolic model of Kocuria palustris MU14 1: 3 reactions and 1 gene.
The model file names no subsystems; reactions are grouped by the subsystem or pathway that their identifiers have in BiGG, VMH, KEGG or MetaCyc, so a group may be only a fragment of its pathway.

- FMN + H+ + Nicotinamide adenine dinucleotide phosphate - reduced => Nicotinamide adenine dinucleotide phosphate + Flavin mononucleotide reduced in the cytosol. FMN reductase  NADPH dependent, no gene assigned.
- 4 H+ [cytosol] + 0.5 O2 [cytosol] + Menaquinol 7 [cytosol] => H2O [cytosol] + 4 H+ [extracellular space] + Menaquinone 7 [cytosol]. Menauinol oxidase  72 protons, no gene assigned.
- H+ + Nicotinamide adenine dinucleotide - reduced + Menaquinone 7 => Nicotinamide adenine dinucleotide + Menaquinol 7 in the cytosol. NADH dehydrogenase  Menaquinone 7  no proton, encoded by JOE55_RS10020.

Subsystem: Membrane bioenergetics